KBase model GCF_000183745.1: Riboflavin metabolism
Organism: Oceanithermus profundus DSM 14977
9 reactions and 5 genes.
The model file names no subsystems; reactions are grouped by the subsystem or pathway that their identifiers have in BiGG, VMH, KEGG or MetaCyc, so a group may be only a fragment of its pathway.

1. D-ribulose 5-phosphate formate-lyase (L-3,4-dihydroxybutan-2-one 4-phosphate-forming), EC 4.1.99.12
   D-Ribulose5-phosphate => Formate + H+ + 3-4-dihydroxy-2-butanone4-phosphate  (cytosol)
   Genes: OCEPR_RS08665

2. 5-amino-6-(D-ribitylamino)uracil butanedionetransferase, EC 2.5.1.78
   4--1-D-Ribitylamino-5-aminouracil + 3-4-dihydroxy-2-butanone4-phosphate <=> 2 H2O + Phosphate + H+ + 6-7-Dimethyl-8--1-D-ribityllumazine  (cytosol)
   Genes: OCEPR_RS08660

3. 6,7-Dimethyl-8-(1-D-ribityl)lumazine:6,7-dimethyl-8-(1-D-ribityl)lumazine 2,3-butanediyltransferase, EC 2.5.1.9
   H+ + 2 6-7-Dimethyl-8--1-D-ribityllumazine => Riboflavin + 4--1-D-Ribitylamino-5-aminouracil  (cytosol)
   Genes: OCEPR_RS08670

4. ATP:riboflavin 5'-phosphotransferase, EC 2.7.1.26
   ATP + Riboflavin <=> ADP + FMN + H+  (cytosol)
   Genes: OCEPR_RS05055

5. ATP:FMN adenylyltransferase, EC 2.7.7.2
   ATP + FMN => PPi + FAD  (cytosol)
   Genes: OCEPR_RS05055

6. GTP 7,8-8,9-dihydrolase (diphosphate-forming), EC 3.5.4.25
   3 H2O + GTP => PPi + Formate + 3 H+ + 2,5-Diamino-6-(5'-phosphoribosylamino)-4-pyrimidineone  (cytosol)
   Genes: OCEPR_RS08665

7. 2,5-Diamino-6-hydroxy-4-(5-phosphoribosylamino)-pyrimidine 2-aminohydrolase, EC 3.5.4.26
   H2O + H+ + 2,5-Diamino-6-(5'-phosphoribosylamino)-4-pyrimidineone => NH3 + 5-Amino-6--5-phosphoribosylaminouracil  (cytosol)
   Genes: OCEPR_RS08675

8. 5-amino-6-(5-phosphoribitylamino)uracil:NADP+ 1'-oxidoreductase, EC 1.1.1.193
   NADP + 5-Amino-6--5-phosphoribitylaminouracil <=> NADPH + H+ + 5-Amino-6--5-phosphoribosylaminouracil  (cytosol)
   Genes: OCEPR_RS08675

9. pyrimidine phosphatase, EC 3.1.3.-, 3.1.3.104
   H2O + 5-Amino-6--5-phosphoribitylaminouracil => Phosphate + 4--1-D-Ribitylamino-5-aminouracil  (cytosol)

Genes: OCEPR_RS08665, OCEPR_RS05055, OCEPR_RS08660, OCEPR_RS08670, OCEPR_RS08675